Pathway: Porphyrin metabolism - Corynebacterium pseudotuberculosis 42/02-A
KEGG pathway cos00860
Organism: Corynebacterium pseudotuberculosis 42/02-A (Prokaryotes > Bacteria > Actinomycetota > Corynebacterium)
The steps and any description are KEGG's general ones. This genome's genes are matched to them by orthology.
Class: Metabolism > Metabolism of cofactors and vitamins

Cobalamin biosynthesis, cobyrinate a,c-diamide => cobalamin (module M00122, complete in this genome)
(1) Cob(II)yrinate a,c diamide => Adenosyl cobyrinate a,c diamide. 2 ATP + 2 Cob(II)yrinate a,c diamide + [Reduced NADPH---hemoprotein reductase] <=> 2 Triphosphate + 2 Adenosyl cobyrinate a,c diamide + [Oxidized NADPH---hemoprotein reductase] (R12184, EC 2.5.1.17). Catalysed by cob(I)alamin adenosyltransferase: yvqK (Cp4202_1685); cob(I)alamin adenosyltransferase: cobO (Cp4202_1279).
(2) Adenosyl cobyrinate a,c diamide => Adenosyl cobyrinate hexaamide. Adenosyl cobyrinate a,c diamide + 4 L-Glutamine + 4 ATP + 4 H2O <=> Adenosyl cobyrinate hexaamide + 4 L-Glutamate + 4 Orthophosphate + 4 ADP (R05225, EC 6.3.5.10). Catalysed by adenosylcobyric acid synthase: cobQ (Cp4202_1286).
(3) Adenosyl cobyrinate hexaamide => Adenosyl cobinamide. ATP + Adenosyl cobyrinate hexaamide + (R)-1-Aminopropan-2-ol <=> ADP + Orthophosphate + Adenosyl cobinamide (R07302, EC 6.3.1.10). Catalysed by adenosylcobinamide-phosphate synthase: cobD (Cp4202_1486).
(4) Adenosyl cobinamide => Adenosyl cobinamide phosphate. Adenosyl cobinamide + ATP <=> Adenosyl cobinamide phosphate + ADP (R05221, EC 2.7.1.156). Catalysed by adenosylcobinamide kinase / adenosylcobinamide-phosphate guanylyltransferase: cobU (Cp4202_1419). Alternatively: Adenosyl cobinamide + GTP <=> Adenosyl cobinamide phosphate + GDP (R06558, EC 2.7.1.156). Catalysed by adenosylcobinamide kinase / adenosylcobinamide-phosphate guanylyltransferase: cobU.
* Alternative to steps 3-4: Adenosyl cobyrinate hexaamide => Adenosyl cobinamide phosphate. Adenosyl cobyrinate hexaamide + D-1-Aminopropan-2-ol O-phosphate + ATP <=> Adenosyl cobinamide phosphate + ADP + Orthophosphate (R06529, EC 6.3.1.10). Catalysed by adenosylcobinamide-phosphate synthase: cobD.
(5) Adenosyl cobinamide phosphate => Adenosine-GDP-cobinamide. Adenosyl cobinamide phosphate + GTP <=> Adenosine-GDP-cobinamide + Diphosphate (R05222, EC 2.7.7.62). Catalysed by adenosylcobinamide kinase / adenosylcobinamide-phosphate guanylyltransferase: cobU.
(6) New starting compound: Dimethylbenzimidazole => N1-(5-Phospho-alpha-D-ribosyl)-5,6-dimethylbenzimidazole. Nicotinate D-ribonucleotide + Dimethylbenzimidazole <=> Nicotinate + N1-(5-Phospho-alpha-D-ribosyl)-5,6-dimethylbenzimidazole + H+ (R04148, EC 2.4.2.21). Catalysed by nicotinate-nucleotide--dimethylbenzimidazole phosphoribosyltransferase: cobT (Cp4202_1420).
(7) N1-(5-Phospho-alpha-D-ribosyl)-5,6-dimethylbenzimidazole => alpha-Ribazole. N1-(5-Phospho-alpha-D-ribosyl)-5,6-dimethylbenzimidazole + H2O <=> alpha-Ribazole + Orthophosphate (R04594, EC 3.1.3.73). Catalysed by ribonuclease H / adenosylcobalamin/alpha-ribazole phosphatase: Cp4202_1479.
(8) Adenosine-GDP-cobinamide + alpha-Ribazole => Cobamide coenzyme. Cobamide coenzyme + GMP <=> Adenosine-GDP-cobinamide + alpha-Ribazole (R05223, EC 2.7.8.26). Catalysed by adenosylcobinamide-GDP ribazoletransferase: cobS (Cp4202_1421).

Heme biosynthesis, bacteria, glutamyl-tRNA => coproporphyrin III => heme (module M00926, complete in this genome)
(1) L-Glutamyl-tRNA(Glu) => (S)-4-Amino-5-oxopentanoate. L-Glutamyl-tRNA(Glu) + NADPH + H+ <=> (S)-4-Amino-5-oxopentanoate + tRNA(Glu) + NADP+ (R04109, EC 1.2.1.70). Catalysed by glutamyl-tRNA reductase: hemA (Cp4202_0270).
(2) (S)-4-Amino-5-oxopentanoate => 5-Aminolevulinate. 5-Aminolevulinate <=> (S)-4-Amino-5-oxopentanoate (R02272, EC 5.4.3.8). Catalysed by glutamate-1-semialdehyde 2,1-aminomutase: hemL (Cp4202_0279).
(3) 5-Aminolevulinate => Porphobilinogen. 2 5-Aminolevulinate <=> Porphobilinogen + 2 H2O (R00036, EC 4.2.1.24). Catalysed by porphobilinogen synthase: hemB (Cp4202_0273).
(4) Porphobilinogen => Hydroxymethylbilane. 4 Porphobilinogen + H2O <=> Hydroxymethylbilane + 4 Ammonia (R00084, EC 2.5.1.61). Catalysed by hydroxymethylbilane synthase: hemC (Cp4202_0271).
(5) Hydroxymethylbilane => Uroporphyrinogen III. Hydroxymethylbilane <=> Uroporphyrinogen III + H2O (R03165, EC 4.2.1.75). Catalysed by uroporphyrinogen III methyltransferase / synthase: hemD (Cp4202_0272).
(6) Uroporphyrinogen III => Coproporphyrinogen III. Uroporphyrinogen III <=> Coproporphyrinogen III + 4 CO2 (R03197, EC 4.1.1.37). Catalysed by uroporphyrinogen decarboxylase: hemE (Cp4202_0276).
(7) Coproporphyrinogen III => Coproporphyrin III. Coproporphyrinogen III + 3 Oxygen <=> Coproporphyrin III + 3 Hydrogen peroxide (R04178, EC 1.3.3.15). Catalysed by protoporphyrinogen/coproporphyrinogen III oxidase: hemY (Cp4202_0277).
(8) Coproporphyrin III => Fe-coproporphyrin III. Fe-coproporphyrin III + 2 H+ <=> Coproporphyrin III + Fe2+ (R11329, EC 4.99.1.9). Catalysed by protoporphyrin/coproporphyrin ferrochelatase: hemH (Cp4202_1064).
(9) Fe-coproporphyrin III => Heme. Fe-coproporphyrin III + 2 Hydrogen peroxide <=> Heme + 2 CO2 + 4 H2O (R11522, EC 1.3.98.5). Catalysed by hydrogen peroxide-dependent heme synthase: Cp4202_1185.

Cobalamin biosynthesis, aerobic, uroporphyrinogen III => precorrin 2 => cobyrinate a,c-diamide (module M00925, partly present)
(1) Uroporphyrinogen III => Precorrin 2. 2 S-Adenosyl-L-methionine + Uroporphyrinogen III <=> 2 S-Adenosyl-L-homocysteine + Precorrin 2 (R03194, EC 2.1.1.107). Catalysed by uroporphyrin-III C-methyltransferase: cobA (Cp4202_1274); uroporphyrinogen III methyltransferase / synthase: hemD.
(2) Precorrin 2 => Precorrin 3A. S-Adenosyl-L-methionine + Precorrin 2 <=> S-Adenosyl-L-homocysteine + Precorrin 3A + H+ (R03948, EC 2.1.1.130). Catalysed by precorrin-2 C20-methyltransferase / precorrin-3B C17-methyltransferase: cobJ (Cp4202_1014).
(3) Precorrin 3A => Precorrin 3B. Precorrin 3A + Oxygen + NADH + H+ <=> Precorrin 3B + NAD+ + H2O (R05217, EC 1.14.13.83). Catalysed by precorrin-3B synthase: cobG (Cp4202_1012).
(4) Precorrin 3B => Precorrin 4. S-Adenosyl-L-methionine + Precorrin 3B <=> S-Adenosyl-L-homocysteine + Precorrin 4 (R05180, EC 2.1.1.131). Catalysed by precorrin-2 C20-methyltransferase / precorrin-3B C17-methyltransferase: cobJ.
(5) Precorrin 4 => Precorrin 5. S-Adenosyl-L-methionine + Precorrin 4 <=> S-Adenosyl-L-homocysteine + Precorrin 5 (R05181, EC 2.1.1.133). Catalysed by precorrin-4/cobalt-precorrin-4 C11-methyltransferase: cobM (Cp4202_1016).
(6) Precorrin 5 => Precorrin 6X. Precorrin 6X + Acetate + S-Adenosyl-L-homocysteine <=> Precorrin 5 + S-Adenosyl-L-methionine + H2O (R05219, EC 2.1.1.152). Catalysed by precorrin-6A synthase: cobF (Cp4202_0623).
(7) Precorrin 6X => Precorrin 6Y. Precorrin 6Y + NADP+ <=> Precorrin 6X + NADPH + H+ (R05150, EC 1.3.1.54). Catalysed by precorrin-6A/cobalt-precorrin-6A reductase: cobK (Cp4202_1015).
(8) Precorrin 6Y => Precorrin 8X. 2 S-Adenosyl-L-methionine + Precorrin 6Y <=> 2 S-Adenosyl-L-homocysteine + Precorrin 8X + CO2 (R05149, EC 2.1.1.132). Catalysed by precorrin-6B C5,15-methyltransferase / cobalt-precorrin-6B C5,C15-methyltransferase: cobL (Cp4202_1017).
(9) Precorrin 8X <=> Hydrogenobyrinate (R05177, EC 5.4.99.61). Catalysed by precorrin-8X/cobalt-precorrin-8 methylmutase: cobH (Cp4202_1013).
(10) Hydrogenobyrinate => Hydrogenobyrinate a,c diamide. Hydrogenobyrinate + 2 L-Glutamine + 2 ATP + 2 H2O <=> Hydrogenobyrinate a,c diamide + 2 Orthophosphate + 2 L-Glutamate + 2 ADP (R05224, EC 6.3.5.9). Catalysed by cobyrinic acid a,c-diamide synthase: cobB (Cp4202_1278).
(11) Hydrogenobyrinate a,c diamide => Cob(II)yrinate a,c diamide. Hydrogenobyrinate a,c diamide + Cobalt ion + ATP + H2O <=> Cob(II)yrinate a,c diamide + Orthophosphate + ADP + H+ (R05227, EC 6.6.1.2). Catalysed by cobaltochelatase CobN: cobN (Cp4202_1011).

Heme biosynthesis, plants and bacteria, glutamate => heme (module M00121, partly present)
(1) L-Glutamate => L-Glutamyl-tRNA(Glu). tRNA(Glu) + L-Glutamate + ATP <=> L-Glutamyl-tRNA(Glu) + Diphosphate + AMP (R05578, EC 6.1.1.17). Catalysed by glutamyl-tRNA synthetase: gltX (Cp4202_0134), gltX1 (Cp4202_0893).
(2) L-Glutamyl-tRNA(Glu) => (S)-4-Amino-5-oxopentanoate. Reaction R04109 (hemA), as in step 1 of module M00926.
(3) (S)-4-Amino-5-oxopentanoate => 5-Aminolevulinate. Reaction R02272 (hemL), as in step 2 of module M00926.
(4) 5-Aminolevulinate => Porphobilinogen. Reaction R00036 (hemB), as in step 3 of module M00926.
(5) Porphobilinogen => Hydroxymethylbilane. Reaction R00084 (hemC), as in step 4 of module M00926.
(6) Hydroxymethylbilane => Uroporphyrinogen III. Reaction R03165 (hemD), as in step 5 of module M00926.
(7) Uroporphyrinogen III => Coproporphyrinogen III. Reaction R03197 (hemE), as in step 6 of module M00926.
(8) Coproporphyrinogen III => Protoporphyrinogen IX. Reaction R03220 or R06895. No gene is listed for this step.
(9) Protoporphyrinogen IX => Protoporphyrin. Protoporphyrinogen IX + 3 Oxygen <=> Protoporphyrin + 3 Hydrogen peroxide (R03222, EC 1.3.3.4). Catalysed by protoporphyrinogen/coproporphyrinogen III oxidase: hemY.
(10) Protoporphyrin => Heme. Protoporphyrin + Fe2+ <=> Heme + 2 H+ (R00310, EC 4.98.1.1). Catalysed by protoporphyrin/coproporphyrin ferrochelatase: hemH.

Further reactions
* Cobalt-sirohydrochlorin => Cobalt-factor III. Cobalt-sirohydrochlorin + S-Adenosyl-L-methionine <=> Cobalt-factor III + S-Adenosyl-L-homocysteine (R05808, EC 2.1.1.151). Catalysed by precorrin-2 C20-methyltransferase / precorrin-3B C17-methyltransferase: cobJ.
* Cobalt-precorrin 4 => Cobalt-precorrin 5A. Cobalt-precorrin 4 + S-Adenosyl-L-methionine <=> Cobalt-precorrin 5A + S-Adenosyl-L-homocysteine (R05810, EC 2.1.1.271). Catalysed by precorrin-4/cobalt-precorrin-4 C11-methyltransferase: cobM.
* Cobalt-precorrin 6 => Cobalt-dihydro-precorrin 6. Cobalt-precorrin 6 + NADH + H+ <=> Cobalt-dihydro-precorrin 6 + NAD+ (R05812, EC 1.3.1.106). Catalysed by precorrin-6A/cobalt-precorrin-6A reductase: cobK.
* Cobalt-dihydro-precorrin 6 => Cobalt-precorrin 7. Cobalt-dihydro-precorrin 6 + S-Adenosyl-L-methionine <=> Cobalt-precorrin 7 + S-Adenosyl-L-homocysteine + CO2 (R07774, EC 2.1.1.196). Catalysed by precorrin-6B C5,15-methyltransferase / cobalt-precorrin-6B C5,C15-methyltransferase: cobL.
* Cobalt-precorrin 7 => Cobalt-precorrin 8. Cobalt-precorrin 7 + S-Adenosyl-L-methionine <=> Cobalt-precorrin 8 + S-Adenosyl-L-homocysteine (R07775, EC 2.1.1.289). Catalysed by precorrin-6B C5,15-methyltransferase / cobalt-precorrin-6B C5,C15-methyltransferase: cobL.
* Cobalt-precorrin 8 <=> Cobyrinate (R05814, EC 5.4.99.60). Catalysed by precorrin-8X/cobalt-precorrin-8 methylmutase: cobH.
* Cobyrinate => Cob(II)yrinate a,c diamide. Cobyrinate + 2 L-Glutamine + 2 ATP + 2 H2O <=> Cob(II)yrinate a,c diamide + 2 L-Glutamate + 2 ADP + 2 Orthophosphate (R05815, EC 6.3.5.11). Catalysed by cobyrinic acid a,c-diamide synthase: cobB.
* Fe-coproporphyrin III => Heme. Fe-coproporphyrin III + 2 S-Adenosyl-L-methionine <=> Heme + 2 CO2 + 2 5'-Deoxyadenosine + 2 L-Methionine (R12002, EC 1.3.98.6). Catalysed by AdoMet-dependent heme synthase: pqqE (Cp4202_0926).
* Cob(I)yrinate a,c diamide => Adenosyl cobyrinate a,c diamide. Cob(I)yrinate a,c diamide + ATP <=> Adenosyl cobyrinate a,c diamide + Triphosphate (R05220, EC 2.5.1.17). Catalysed by cob(I)alamin adenosyltransferase: yvqK; cob(I)alamin adenosyltransferase: cobO.
* Uroporphyrinogen I => Coproporphyrinogen I. Uroporphyrinogen I <=> Coproporphyrinogen I + 4 CO2 (R04972, EC 4.1.1.37). Catalysed by uroporphyrinogen decarboxylase: hemE.
* Protoporphyrin => Magnesium protoporphyrin. ATP + Protoporphyrin + Magnesium cation + H2O <=> ADP + Orthophosphate + Magnesium protoporphyrin + 2 H+ (R03877, EC 6.6.1.1). Catalysed by magnesium chelatase subunit I: Cp4202_1281.
* Heme => Heme O. Heme + H2O + trans,trans-Farnesyl diphosphate <=> Heme O + Diphosphate (R07411, EC 2.5.1.141). Catalysed by heme o synthase: ctaB (Cp4202_1088).
* Heme O => Heme A. Heme O + H2O + 2 Acceptor <=> Heme A + 2 Reduced acceptor (R07412, EC 1.17.99.9). Catalysed by heme a synthase: Cp4202_1087.
* Heme => Biliverdin + Fe2+. Heme + 6 Reduced ferredoxin + 3 Oxygen + 6 H+ <=> Biliverdin + Fe2+ + CO + 6 Oxidized ferredoxin + 3 H2O (R11579, EC 1.14.15.20). Catalysed by heme oxygenase (biliverdin-producing, ferredoxin): hmuO (Cp4202_1471).
* Cob(I)alamin => Cobamide coenzyme. ATP + Cob(I)alamin <=> Triphosphate + Cobamide coenzyme (R01492, EC 2.5.1.17). Catalysed by cob(I)alamin adenosyltransferase: yvqK; cob(I)alamin adenosyltransferase: cobO.
* Cobinamide => Adenosyl cobinamide. ATP + Cobinamide <=> Triphosphate + Adenosyl cobinamide (R07268, EC 2.5.1.17). Catalysed by cob(I)alamin adenosyltransferase: yvqK; cob(I)alamin adenosyltransferase: cobO.

Modules complete in this genome
* Cobalamin biosynthesis, cobyrinate a,c-diamide => cobalamin (M00122)
* Heme biosynthesis, bacteria, glutamyl-tRNA => coproporphyrin III => heme (M00926)
